Metabolic pathways - Castanea sativa (European chestnut) (part 7 of 8)
KEGG pathway csaa01100
Organism: Castanea sativa (European chestnut) (Eukaryotes > Plants > Eudicots > Beech family)
Derived from the reference map by orthology, which does not show that the pathway is active here.
Only part of this genome's gene assignments is listed here.

[Further reactions]
3-Dehydro-6-deoxoteasterone <=> 6-Deoxoteasterone. 6-Deoxoteasterone + [Reduced NADPH---hemoprotein reductase] + Oxygen <=> 3-Dehydro-6-deoxoteasterone + [Oxidized NADPH---hemoprotein reductase] + 2 H2O (R12965, EC 1.14.19.79). Catalysed by 3beta,22alpha-dihydroxysteroid 3-dehydrogenase: 142641597.
1,4-beta-D-Mannan <=> D-Mannose. 1,4-beta-D-Mannan + (n-1) H2O <=> n D-Mannose (R01332, EC 3.2.1.78). Catalysed by mannan endo-1,4-beta-mannosidase: 142640963.
GDP-mannose <=> GDP-L-gulose (R07672, EC 5.1.3.18). Catalysed by GDP-D-mannose 3', 5'-epimerase: 142627532.
GDP-L-gulose <=> GDP-L-galactose (R07673, EC 5.1.3.-). Catalysed by GDP-D-mannose 3', 5'-epimerase: 142627532.
Ascorbate <=> Dehydroascorbate. Ascorbate + Hydrogen peroxide <=> Dehydroascorbate + 2 H2O (R00644, EC 1.11.1.11). Catalysed by L-ascorbate peroxidase: 142609560.
Ascorbate <=> Monodehydroascorbate. 2 Ascorbate + Hydrogen peroxide <=> 2 Monodehydroascorbate + 2 H2O (R09540, EC 1.11.1.11). Catalysed by L-ascorbate peroxidase: 142609560.
Indole <=> L-Tryptophan. L-Serine + Indole <=> L-Tryptophan + H2O (R00674, EC 4.2.1.20). Catalysed by tryptophan synthase alpha chain: 142611676; tryptophan synthase beta chain: 142609441.
Pyridoxal phosphate <=> Pyridoxamine phosphate. Pyridoxamine phosphate + H2O + Oxygen <=> Pyridoxal phosphate + Ammonia + Hydrogen peroxide (R00277, EC 1.4.3.5). Catalysed by pyridoxamine 5'-phosphate oxidase: 142638797.
Pyridoxamine phosphate <=> Pyridoxamine. ATP + Pyridoxamine <=> ADP + Pyridoxamine phosphate (R02493, EC 2.7.1.35). Catalysed by pyridoxine kinase: 142642767.
D-Gluconic acid <=> 6-Phospho-D-gluconate. ATP + D-Gluconic acid <=> ADP + 6-Phospho-D-gluconate (R01737, EC 2.7.1.12). Catalysed by gluconokinase: 142618404.
O-Phospho-L-serine <=> L-Cysteine. O-Phospho-L-serine + Hydrogen sulfide <=> L-Cysteine + Orthophosphate (R07274, EC 2.5.1.47). Catalysed by cysteine synthase: 142631483.
N-Formyl-4-amino-5-aminomethyl-2-methylpyrimidine <=> 4-Amino-5-aminomethyl-2-methylpyrimidine. N-Formyl-4-amino-5-aminomethyl-2-methylpyrimidine + H2O <=> 4-Amino-5-aminomethyl-2-methylpyrimidine + Formate (R11313, EC 3.5.1.-). Catalysed by formylaminopyrimidine deformylase / aminopyrimidine aminohydrolase: 142623677.
4-Amino-5-aminomethyl-2-methylpyrimidine <=> 4-Amino-5-hydroxymethyl-2-methylpyrimidine. 4-Amino-5-aminomethyl-2-methylpyrimidine + H2O <=> 4-Amino-5-hydroxymethyl-2-methylpyrimidine + Ammonia (R09993, EC 3.5.99.-). Catalysed by formylaminopyrimidine deformylase / aminopyrimidine aminohydrolase: 142623677.
Androstenedione <=> 5alpha-Androstane-3,17-dione. 5alpha-Androstane-3,17-dione + NADP+ <=> Androstenedione + NADPH + H+ (R10242, EC 1.3.1.22). Catalysed by 3-oxo-5-alpha-steroid 4-dehydrogenase 3 / polyprenol reductase: 142642184.
dTMP <=> dTDP. dTDP + H2O <=> dTMP + Orthophosphate (R02092, EC 3.6.1.5). Catalysed by apyrase: 142610964.
dTDP <=> dTTP. dTTP + H2O <=> dTDP + Orthophosphate (R02095, EC 3.6.1.5). Catalysed by apyrase: 142610964.
dTTP <=> dTMP. dTTP + H2O <=> dTMP + Diphosphate (R11323, EC 3.6.1.9). Catalysed by ectonucleotide pyrophosphatase/phosphodiesterase family member 1/3: 142619775.
8-Amino-7-oxononanoate <=> 7,8-Diaminononanoate. Spermidine + 8-Amino-7-oxononanoate <=> N-(3-Aminopropyl)-4-aminobutanal + 7,8-Diaminononanoate (R13517, EC 2.6.1.127). Catalysed by bifunctional dethiobiotin synthetase / spermidine---8-amino-7-oxononanoate transaminase: 142622584.
7,8-Diaminononanoate <=> 8-Amino-7-(carboxyamino)nonanoate. 7,8-Diaminononanoate + CO2 <=> 8-Amino-7-(carboxyamino)nonanoate (R12933, EC 6.3.3.3). Catalysed by bifunctional dethiobiotin synthetase / spermidine---8-amino-7-oxononanoate transaminase: 142622584.
Biotin <=> Biotinyl-5'-AMP. ATP + Biotin <=> Diphosphate + Biotinyl-5'-AMP (R01074, EC 6.3.4.10, 6.3.4.11, 6.3.4.15, 6.3.4.9). Catalysed by biotin---protein ligase: 142619953.
Biotinyl-5'-AMP <=> Holo-[carboxylase]. Biotinyl-5'-AMP + Apo-[carboxylase] <=> AMP + Holo-[carboxylase] (R05145, EC 6.3.4.10, 6.3.4.11, 6.3.4.15, 6.3.4.9). Catalysed by biotin---protein ligase: 142619953.
Allantoate <=> (S)-Ureidoglycine. Allantoate + H2O <=> (S)-Ureidoglycine + Ammonia + CO2 (R02423, EC 3.5.3.9). Catalysed by allantoate deiminase: 142643460, 142643946.
(S)-Ureidoglycine <=> (S)-Ureidoglycolate. (S)-Ureidoglycine + H2O <=> (S)-Ureidoglycolate + Ammonia (R05554, EC 3.5.3.26). Catalysed by (S)-ureidoglycine aminohydrolase: 142614157.
(S)-Ureidoglycolate <=> Ammonia + Glyoxylate. (S)-Ureidoglycolate + H2O <=> Glyoxylate + 2 Ammonia + CO2 (R00469, EC 3.5.1.116). Catalysed by ureidoglycolate amidohydrolase: 142626017.
Urea <=> HCO3-. Urea + 2 H2O <=> HCO3- + 2 Ammonia (R13420, EC 3.5.1.5). Catalysed by urease: 142629316.
HCO3- <=> CO2. HCO3- + H+ <=> CO2 + H2O (R10092, EC 4.2.1.1). Catalysed by carbonic anhydrase: 142608003, 142609368, 142609786, 142611041.
ADP-glucose <=> D-Glucose 1-phosphate. ADP-glucose + H2O <=> AMP + D-Glucose 1-phosphate (R00951, EC 3.6.1.21). Catalysed by ADP-sugar diphosphatase: 142612636.
Starch <=> Dextrin. Starch <=> Dextrin + Maltose (R02112, EC 3.2.1.1, 3.2.1.2). Catalysed by alpha-amylase: 142627736; beta-amylase: 142613568, 142613648, 142640997, 142641353.
Maltodextrin <=> Maltose. Maltodextrin + H2O <=> Maltose (R11262, EC 3.2.1.1, 3.2.1.2). Catalysed by alpha-amylase: 142627736; beta-amylase: 142613568, 142613648, 142640997, 142641353.
Maltose <=> D-Glucose. Maltose + H2O <=> 2 D-Glucose (R00028, EC 3.2.1.20). Catalysed by alpha-glucosidase: 142633707, 142636179.
Maltose <=> D-Glucose. Amylose + n D-Glucose <=> n Maltose (R05196, EC 2.4.1.25). Catalysed by 4-alpha-glucanotransferase: 142625646.
6-Pyruvoyltetrahydropterin <=> 6-Lactoyl-5,6,7,8-tetrahydropterin. 6-Lactoyl-5,6,7,8-tetrahydropterin + NADP+ <=> 6-Pyruvoyltetrahydropterin + NADPH + H+ (R04285, EC 1.1.1.184). Catalysed by carbonyl reductase 1: 142630200.
7,8-Dihydrobiopterin <=> Sepiapterin. 7,8-Dihydrobiopterin + NADP+ <=> Sepiapterin + NADPH + H+ (R02975, EC 1.1.1.184). Catalysed by carbonyl reductase 1: 142630200.
O-Acetyl-L-serine <=> S-Sulfo-L-cysteine. O-Acetyl-L-serine + Thiosulfate <=> S-Sulfo-L-cysteine + Acetate (R03132, EC 2.5.1.144). Catalysed by S-sulfo-L-cysteine synthase (O-acetyl-L-serine-dependent): 142609672.
Naringenin 7-O-beta-D-glucoside <=> Naringin. Naringenin 7-O-beta-D-glucoside + UDP-L-rhamnose <=> Naringin + UDP (R06820, EC 2.4.1.236). Catalysed by flavanone 7-O-glucoside 2''-O-beta-L-rhamnosyltransferase: 142606901.
Naringenin <=> Naringenin 7-O-beta-D-glucoside. Naringenin 7-O-beta-D-glucoside + H2O <=> Naringenin + beta-D-Glucose (R13081, EC 3.2.1.21). Catalysed by beta-glucosidase: 142609763.
Apigenin <=> Luteolin. Apigenin + [Reduced NADPH---hemoprotein reductase] + Oxygen <=> Luteolin + [Oxidized NADPH---hemoprotein reductase] + H2O (R06537, EC 1.14.14.82). Catalysed by flavonoid 3'-monooxygenase: 142631368.
Tyramine <=> 4-Hydroxyphenylacetaldehyde. Tyramine + H2O + Oxygen <=> 4-Hydroxyphenylacetaldehyde + Ammonia + Hydrogen peroxide (R02382, EC 1.4.3.21). Catalysed by primary-amine oxidase: 142630624.
1,3-Diaminopropane <=> 3-Aminopropanal. 1,3-Diaminopropane + Oxygen + H2O <=> 3-Aminopropanal + Ammonia + Hydrogen peroxide (R03139, EC 1.4.3.21). Catalysed by primary-amine oxidase: 142630624.
(S)-4-Hydroxymandelonitrile <=> Dhurrin. Dhurrin + H2O <=> (S)-4-Hydroxymandelonitrile + beta-D-Glucose (R10035, EC 3.2.1.21). Catalysed by beta-glucosidase: 142636741; beta-glucosidase: 142609763.
Sphinganine <=> Sphinganine 1-phosphate. ATP + Sphinganine <=> ADP + Sphinganine 1-phosphate (R02976, EC 2.7.1.91). Catalysed by sphingosine kinase: 142636195.
Sphinganine 1-phosphate <=> Ethanolamine phosphate. Sphinganine 1-phosphate <=> Ethanolamine phosphate + Hexadecanal (R02464, EC 4.1.2.27). Catalysed by sphinganine-1-phosphate aldolase: 142629360.
Sphinganine <=> Dihydroceramide. Dihydroceramide + H2O <=> Fatty acid + Sphinganine (R06518, EC 3.5.1.23). Catalysed by dihydroceramidase: 142636435.
N-Acylsphingosine <=> Ceramide 1-phosphate. ATP + N-Acylsphingosine <=> ADP + Ceramide 1-phosphate (R01495, EC 2.7.1.138). Catalysed by ceramide kinase: 142620005.
N-Acylsphingosine <=> Sphingosine. Acyl-CoA + Sphingosine <=> CoA + N-Acylsphingosine (R01496, EC 2.3.1.291). Catalysed by ceramide synthase: 142643692.
N-Acylsphingosine <=> Glucosylceramide. Glucosylceramide + H2O <=> D-Glucose + N-Acylsphingosine (R01498, EC 3.2.1.45). Catalysed by non-lysosomal glucosylceramidase: 142619459, 142619778.
S-Formylglutathione <=> Formate. S-Formylglutathione + H2O <=> Formate + Glutathione (R00527, EC 3.1.2.12). Catalysed by S-formylglutathione hydrolase: 142611299.
(GlcNAc)2 (Man)5 (Asn)1 <=> (GlcNAc)3 (Man)5 (Asn)1. UDP-N-acetyl-D-glucosamine + G00012 <=> UDP + G00013 (R05983, EC 2.4.1.101). Catalysed by alpha-1,3-mannosyl-glycoprotein beta-1,2-N-acetylglucosaminyltransferase: 142605350.
D-Galacturonate <=> 1-Phospho-alpha-D-galacturonate. ATP + D-Galacturonate <=> ADP + 1-Phospho-alpha-D-galacturonate (R01980, EC 2.7.1.44). Catalysed by galacturonokinase: 142642150.
Molybdoenzyme molybdenum cofactor <=> Thio-molybdenum cofactor. Molybdoenzyme molybdenum cofactor + L-Cysteine + Reduced acceptor + H+ <=> Thio-molybdenum cofactor + L-Alanine + H2O + Acceptor (R11583, EC 2.8.1.9). Catalysed by molybdenum cofactor sulfurtransferase: 142615804.
Dopamine <=> 3,4-Dihydroxyphenylacetaldehyde. Dopamine + H2O + Oxygen <=> 3,4-Dihydroxyphenylacetaldehyde + Ammonia + Hydrogen peroxide (R04300, EC 1.4.3.21). Catalysed by primary-amine oxidase: 142630624.
5-Oxoproline <=> L-Glutamate. ATP + 5-Oxoproline + 2 H2O <=> ADP + Orthophosphate + L-Glutamate (R00251, EC 3.5.2.9). Catalysed by 5-oxoprolinase (ATP-hydrolysing): 142643096.
Propanoate <=> Propanoyl-CoA. ATP + Propanoate + CoA <=> AMP + Diphosphate + Propanoyl-CoA (R00925, EC 6.2.1.1). Catalysed by acetyl-CoA synthetase: 142643871.
D-Tagatose 6-phosphate <=> D-Tagatose 1,6-bisphosphate. D-Tagatose 6-phosphate + ATP <=> D-Tagatose 1,6-bisphosphate + ADP (R03236, EC 2.7.1.11). Catalysed by 6-phosphofructokinase 1: 142641609.
D-Tagatose 6-phosphate <=> D-Tagatose 1,6-bisphosphate. CTP + D-Tagatose 6-phosphate <=> CDP + D-Tagatose 1,6-bisphosphate (R03237, EC 2.7.1.11). Catalysed by 6-phosphofructokinase 1: 142641609.
D-Tagatose 6-phosphate <=> D-Tagatose 1,6-bisphosphate. UTP + D-Tagatose 6-phosphate <=> UDP + D-Tagatose 1,6-bisphosphate (R03238, EC 2.7.1.11). Catalysed by 6-phosphofructokinase 1: 142641609.
D-Tagatose 6-phosphate <=> D-Tagatose 1,6-bisphosphate. ITP + D-Tagatose 6-phosphate <=> IDP + D-Tagatose 1,6-bisphosphate (R03239, EC 2.7.1.11). Catalysed by 6-phosphofructokinase 1: 142641609.
D-myo-Inositol 1,4,5-trisphosphate <=> 1D-myo-Inositol 1,4-bisphosphate. D-myo-Inositol 1,4,5-trisphosphate + H2O <=> 1D-myo-Inositol 1,4-bisphosphate + Orthophosphate (R03394, EC 3.1.3.56). Catalysed by type I inositol polyphosphate 5-phosphatase IP5P1/2: 142613601.
1D-myo-Inositol 1,4-bisphosphate <=> myo-Inositol 4-phosphate. 1D-myo-Inositol 1,4-bisphosphate + H2O <=> myo-Inositol 4-phosphate + Orthophosphate (R03393, EC 3.1.3.57). Catalysed by 3'(2'), 5'-bisphosphate nucleotidase / inositol polyphosphate 1-phosphatase: 142630533.
myo-Inositol 4-phosphate <=> myo-Inositol. myo-Inositol 4-phosphate + H2O <=> myo-Inositol + Orthophosphate (R01186, EC 3.1.3.25). Catalysed by myo-inositol-1(or 4)-monophosphatase: 142643296; inositol-phosphate phosphatase / L-galactose 1-phosphate phosphatase: 142637054; inositol-phosphate phosphatase / L-galactose 1-phosphate phosphatase / histidinol-phosphatase: 142642298.
D-myo-Inositol 1,4,5-trisphosphate <=> 1D-myo-Inositol 1,3,4,5-tetrakisphosphate. 1D-myo-Inositol 1,3,4,5-tetrakisphosphate + H2O <=> D-myo-Inositol 1,4,5-trisphosphate + Orthophosphate (R03434, EC 3.1.3.62). Catalysed by multiple inositol-polyphosphate phosphatase / 2,3-bisphosphoglycerate 3-phosphatase: 142640668.
1D-myo-Inositol 1,3,4,5-tetrakisphosphate <=> 1D-myo-Inositol 1,3,4-trisphosphate. ATP + 1D-myo-Inositol 1,3,4-trisphosphate <=> ADP + 1D-myo-Inositol 1,3,4,5-tetrakisphosphate (R03428, EC 2.7.1.159). Catalysed by inositol-1,3,4-trisphosphate 5/6-kinase / inositol-tetrakisphosphate 1-kinase: 142614044, 142619181.
1D-myo-Inositol 3-phosphate <=> myo-Inositol. ATP + myo-Inositol <=> ADP + 1D-myo-Inositol 3-phosphate (R07279, EC 2.7.1.64). Catalysed by 1D-myo-inositol 3-kinase: 142608467.
Agmatine <=> N-Carbamoylputrescine. Agmatine + H2O <=> N-Carbamoylputrescine + Ammonia (R01416, EC 3.5.3.12). Catalysed by agmatine deiminase: 142630955.
N-Carbamoylputrescine <=> Putrescine. N-Carbamoylputrescine + H2O <=> Putrescine + CO2 + Ammonia (R01152, EC 3.5.1.53). Catalysed by N-carbamoylputrescine amidase: 142605693.
4-Aminobutyraldehyde <=> 4-Aminobutanoate. 4-Aminobutyraldehyde + NADP+ + H2O <=> 4-Aminobutanoate + NADPH + H+ (R01986, EC 1.2.1.3). Catalysed by aldehyde dehydrogenase (NAD+): 142605500; aldehyde dehydrogenase family 7 member A1: 142643064.
4-Aminobutyraldehyde <=> 4-Aminobutanoate. 4-Aminobutyraldehyde + NAD+ + H2O <=> 4-Aminobutanoate + NADH + H+ (R02549, EC 1.2.1.3). Catalysed by aldehyde dehydrogenase (NAD+): 142605500; aldehyde dehydrogenase family 7 member A1: 142643064.
N-Methylputrescine <=> 1-Methylpyrrolinium. N-Methylputrescine + Oxygen + H+ <=> 1-Methylpyrrolinium + Hydrogen peroxide + Ammonia (R04027, EC 1.4.3.21). Catalysed by primary-amine oxidase: 142630624.
Spermidine <=> 1,3-Diaminopropane + 4-Aminobutyraldehyde. Spermidine + Oxygen + H2O <=> 1,3-Diaminopropane + 4-Aminobutyraldehyde + Hydrogen peroxide (R01914, EC 1.5.3.14). Catalysed by polyamine oxidase: 142614464.
3,4-Dihydroxymandelaldehyde <=> 3,4-Dihydroxyphenylethyleneglycol. 3,4-Dihydroxyphenylethyleneglycol + NAD+ <=> 3,4-Dihydroxymandelaldehyde + NADH + H+ (R04880, EC 1.1.1.1). Catalysed by alcohol dehydrogenase class-P: 142621336, 142621989, 142622447, 142641954, 142643148.
3'-Phosphoadenylyl sulfate <=> Adenylyl sulfate. 3'-Phosphoadenylyl sulfate + H2O <=> Adenylyl sulfate + Orthophosphate (R00508, EC 3.1.3.7). Catalysed by 3'(2'), 5'-bisphosphate nucleotidase: 142633274, 142633494, 142633788, 142641299; 3'(2'), 5'-bisphosphate nucleotidase / inositol polyphosphate 1-phosphatase: 142630533.
alpha-D-Galactose 1-phosphate <=> UDP-alpha-D-galactose. UTP + alpha-D-Galactose 1-phosphate <=> Diphosphate + UDP-alpha-D-galactose (R00502, EC 2.7.7.64). Catalysed by UDP-sugar pyrophosphorylase: 142620926.
UDP-L-arabinose <=> UDP-L-arabinofuranose (R09009, EC 5.4.99.30). Catalysed by reversibly glycosylated polypeptide / UDP-arabinopyranose mutase: 142607356, 142611691, 142629250, 142630375, 142630495, 142630929.
UDP-D-galacturonate <=> Pectin. n UDP-D-galacturonate <=> n UDP + Pectin (R05191, EC 2.4.1.43). Catalysed by alpha-1,4-galacturonosyltransferase: 142609284, 142611131, 142613224, 142619635, 142622100, 142631667, 142636024, 142640484, 142641507, 142643431, 142644328.
Lactose <=> alpha-D-Glucose + D-Galactose. Lactose + H2O <=> alpha-D-Glucose + D-Galactose (R01678, EC 3.2.1.23). Catalysed by beta-galactosidase: 142616783; beta-galactosidase: 142637130.
Raffinose <=> Sucrose. Raffinose + H2O <=> D-Galactose + Sucrose (R01103, EC 3.2.1.22). Catalysed by alpha-galactosidase: 142606930, 142629656.
Melibiose <=> D-Glucose. Melibiose + H2O <=> D-Galactose + D-Glucose (R01101, EC 3.2.1.22). Catalysed by alpha-galactosidase: 142606930, 142629656.
D-Gal alpha 1->6D-Gal alpha 1->6D-Glucose <=> D-Galactose. D-Gal alpha 1->6D-Gal alpha 1->6D-Glucose + H2O <=> D-Galactose + Melibiose (R05549, EC 3.2.1.22). Catalysed by alpha-galactosidase: 142606930, 142629656.
Raffinose <=> Stachyose. Stachyose + H2O <=> Raffinose + D-Galactose (R03634, EC 3.2.1.22). Catalysed by alpha-galactosidase: 142606930, 142629656.
sn-Glycerol 3-phosphate <=> Glycerol. sn-Glycerol 3-phosphate + H2O <=> Glycerol + Orthophosphate (R00841, EC 3.1.3.21). Catalysed by (DL)-glycerol-3-phosphatase: 142622409.
sn-Glycerol 3-phosphate <=> Glycerone phosphate. sn-Glycerol 3-phosphate + NAD+ <=> Glycerone phosphate + NADH + H+ (R00842, EC 1.1.1.8). Catalysed by glycerol-3-phosphate dehydrogenase (NAD+): 142609340, 142637960.
sn-Glycerol 3-phosphate <=> Glycerol. ATP + Glycerol <=> ADP + sn-Glycerol 3-phosphate (R00847, EC 2.7.1.30). Catalysed by glycerol kinase: 142636548.
sn-Glycerol 3-phosphate <=> Glycerone phosphate. sn-Glycerol 3-phosphate + FAD <=> Glycerone phosphate + FADH2 (R00848, EC 1.1.5.3). Catalysed by glycerol-3-phosphate dehydrogenase: 142641728.
2-Acetyl-1-alkyl-sn-glycero-3-phosphocholine <=> 1-Organyl-2-lyso-sn-glycero-3-phosphocholine. Acetyl-CoA + 1-Organyl-2-lyso-sn-glycero-3-phosphocholine <=> CoA + 2-Acetyl-1-alkyl-sn-glycero-3-phosphocholine (R03437, EC 2.3.1.67). Catalysed by lysophosphatidylcholine acyltransferase / lyso-PAF acetyltransferase: 142619473; lysophospholipid acyltransferase: 142613315.
1-Organyl-2-lyso-sn-glycero-3-phosphocholine <=> 1-Radyl-2-acyl-sn-glycero-3-phosphocholine. Acyl-CoA + 1-Organyl-2-lyso-sn-glycero-3-phosphocholine <=> CoA + 1-Radyl-2-acyl-sn-glycero-3-phosphocholine (R03438, EC 2.3.1.23). Catalysed by lysophosphatidylcholine acyltransferase / lyso-PAF acetyltransferase: 142619473.
1-Organyl-2-lyso-sn-glycero-3-phosphocholine <=> 1-Radyl-2-acyl-sn-glycero-3-phosphocholine. 1-Radyl-2-acyl-sn-glycero-3-phosphocholine + H2O <=> 1-Organyl-2-lyso-sn-glycero-3-phosphocholine + Carboxylate (R07387, EC 3.1.1.4). Catalysed by TAG lipase / steryl ester hydrolase / phospholipase A2 / LPA acyltransferase: 142610303.
1,2-Diacyl-3-beta-D-galactosyl-sn-glycerol <=> 1,2-Diacyl-sn-glycerol. UDP-alpha-D-galactose + 1,2-Diacyl-sn-glycerol <=> UDP + 1,2-Diacyl-3-beta-D-galactosyl-sn-glycerol (R02691, EC 2.4.1.46). Catalysed by 1,2-diacylglycerol 3-beta-galactosyltransferase: 142621692, 142621770.
1,2-Diacyl-sn-glycerol <=> Triacylglycerol. Phospholipid + 1,2-Diacyl-sn-glycerol <=> Lysophospholipid + Triacylglycerol (R05333, EC 2.3.1.158). Catalysed by phospholipid:diacylglycerol acyltransferase: 142636232.
1,2-Diacyl-3-beta-D-galactosyl-sn-glycerol <=> Digalactosyl-diacylglycerol. 1,2-Diacyl-3-beta-D-galactosyl-sn-glycerol + UDP-alpha-D-galactose <=> Digalactosyl-diacylglycerol + UDP (R04469, EC 2.4.1.241). Catalysed by digalactosyldiacylglycerol synthase: 142610308, 142640385.
1,2-Diacyl-3-beta-D-galactosyl-sn-glycerol <=> 1,2-Diacyl-3-O-[beta-D-galactosyl-(1->6)-beta-D-galactosyl]-sn-glycerol. 2 1,2-Diacyl-3-beta-D-galactosyl-sn-glycerol <=> 1,2-Diacyl-3-O-[beta-D-galactosyl-(1->6)-beta-D-galactosyl]-sn-glycerol + 1,2-Diacyl-sn-glycerol (R04472, EC 2.4.1.184). Catalysed by galactolipid galactosyltransferase: 142626276.
delta-Carotene <=> epsilon-Carotene (R07840, EC 5.5.1.18). Catalysed by lycopene epsilon-cyclase: 142618046.
Phytic acid <=> 1-Diphosinositol pentakisphosphate. ATP + Phytic acid <=> ADP + 1-Diphosinositol pentakisphosphate (R05799, EC 2.7.4.24). Catalysed by inositol-hexakisphosphate/diphosphoinositol-pentakisphosphate 1-kinase: 142610821.
5-PP-InsP5 <=> 1D-myo-Inositol 1,5-bis(diphosphate) 2,3,4,6-tetrakisphosphate. ATP + 5-PP-InsP5 <=> ADP + 1D-myo-Inositol 1,5-bis(diphosphate) 2,3,4,6-tetrakisphosphate (R08964, EC 2.7.4.24). Catalysed by inositol-hexakisphosphate/diphosphoinositol-pentakisphosphate 1-kinase: 142610821.
Pelargonidin <=> Pelargonidin 3-O-glucoside + UDP. Pelargonidin + UDP-glucose <=> Pelargonidin 3-O-glucoside + UDP (R06534, EC 2.4.1.115). Catalysed by anthocyanidin 3-O-glucosyltransferase: 142618401.
Lactosylceramide <=> Globotriaosylceramide. H2O + Globotriaosylceramide <=> D-Galactose + Lactosylceramide (R05961, EC 3.2.1.22). Catalysed by alpha-galactosidase: 142606930, 142629656.
Globoside <=> IV4-alpha-Gal-Gb4Cer. UDP-D-galactose + Globoside <=> UDP + IV4-alpha-Gal-Gb4Cer (R11376, EC 2.4.1.228). Catalysed by lactosylceramide 4-alpha-galactosyltransferase: 142608790, 142609966, 142611203, 142611275, 142611375, 142637005.
NORint <=> NOR2 antigen. UDP-D-galactose + NORint <=> UDP + NOR2 antigen (R11377, EC 2.4.1.228). Catalysed by lactosylceramide 4-alpha-galactosyltransferase: 142608790, 142609966, 142611203, 142611275, 142611375, 142637005.
GM2 <=> GM1. GM1 + H2O <=> GM2 + D-Galactose (R06010, EC 3.2.1.23). Catalysed by beta-galactosidase: 142637130.
Pectate <=> D-Galacturonate. Pectate + H2O <=> D-Galacturonate + Pectate (R01982, EC 3.2.1.15, 3.2.1.67). Catalysed by polygalacturonase: 142609352, 142632160, 142632219, 142632258, 142632264, 142633654; galacturan 1,4-alpha-galacturonidase: 142609078, 142628969, 142639751, 142644589.
Pectate <=> 4-(4-Deoxy-alpha-D-gluc-4-enuronosyl)-D-galacturonate. Pectate <=> 4-(4-Deoxy-alpha-D-gluc-4-enuronosyl)-D-galacturonate + Pectate (R02361, EC 4.2.2.2). Catalysed by pectate lyase: 142611218, 142629560.
Phosphatidylethanolamine <=> Phosphatidate. Phosphatidylethanolamine + H2O <=> Ethanolamine + Phosphatidate (R02051, EC 3.1.4.4). Catalysed by phospholipase D1/2: 142612728, 142623399, 142626699, 142636586.
Phosphatidylethanolamine <=> Phosphatidylserine. Phosphatidylethanolamine + L-Serine <=> Phosphatidylserine + Ethanolamine (R07376, EC 2.7.8.29). Catalysed by phosphatidylserine synthase 2: 142608114.
CDP-diacylglycerol <=> Phosphatidylglycerophosphate. CDP-diacylglycerol + sn-Glycerol 3-phosphate <=> CMP + Phosphatidylglycerophosphate (R01801, EC 2.7.8.5). Catalysed by CDP-diacylglycerol---glycerol-3-phosphate 3-phosphatidyltransferase: 142638277.
Phosphatidylglycerophosphate <=> Phosphatidylglycerol. Phosphatidylglycerophosphate + H2O <=> Phosphatidylglycerol + Orthophosphate (R02029, EC 3.1.3.27). Catalysed by phosphatidylglycerophosphatase: 142638404.
D-Glucose 6-phosphate <=> D-Glucose. ATP + D-Glucose <=> ADP + D-Glucose 6-phosphate (R00299, EC 2.7.1.1). Catalysed by hexokinase: 142618341.
D-Glucose 6-phosphate <=> D-Fructose 6-phosphate (R00771, EC 5.3.1.9). Catalysed by glucose-6-phosphate isomerase: 142619845.
D-Glucose 6-phosphate <=> 1D-myo-Inositol 3-phosphate (R07324, EC 5.5.1.4). Catalysed by myo-inositol-1-phosphate synthase: 142624393.
Lactosylceramide <=> Glucosylceramide. Lactosylceramide + H2O <=> Glucosylceramide + D-Galactose (R03355, EC 3.2.1.23). Catalysed by beta-galactosidase: 142616783; beta-galactosidase: 142637130.
Glutathione <=> Cys-Gly. Glutathione + H2O <=> Cys-Gly + L-Glutamate (R00494, EC 3.4.19.13). Catalysed by gamma-glutamyltranspeptidase / glutathione hydrolase / leukotriene-C4 hydrolase: 142621557, 142626233.
Cys-Gly <=> Glycine + L-Cysteine. Cys-Gly + H2O <=> L-Cysteine + Glycine (R00899, EC 3.4.11.1, 3.4.11.2). Catalysed by leucyl aminopeptidase: 142615303; aminopeptidase N: 142613832.
Glutathione <=> (5-L-Glutamyl)-L-amino acid. Glutathione + L-Amino acid <=> Cys-Gly + (5-L-Glutamyl)-L-amino acid (R01262, EC 2.3.2.2). Catalysed by gamma-glutamyltranspeptidase / glutathione hydrolase / leukotriene-C4 hydrolase: 142621557, 142626233.
R-S-Glutathione <=> R-S-Cysteinylglycine. R-S-Glutathione + H2O <=> R-S-Cysteinylglycine + L-Glutamate (R03916, EC 2.3.2.2). Catalysed by gamma-glutamyltranspeptidase / glutathione hydrolase / leukotriene-C4 hydrolase: 142621557, 142626233.
R-S-Cysteinylglycine <=> S-Substituted L-cysteine. R-S-Cysteinylglycine + H2O <=> S-Substituted L-cysteine + Glycine (R04951, EC 3.4.11.1, 3.4.11.2). Catalysed by leucyl aminopeptidase: 142615303; aminopeptidase N: 142613832.
Glutathione disulfide <=> Glutathione. Hydrogen peroxide + 2 Glutathione <=> Glutathione disulfide + 2 H2O (R00274, EC 1.11.1.9). Catalysed by glutathione peroxidase: 142611588, 142612293, 142630411.
Glutathione disulfide <=> Glutathione. 2 Glutathione + ROOH <=> Glutathione disulfide + H2O + ROH (R12578, EC 1.11.1.27). Catalysed by peroxiredoxin 6: 142623461.
Paragloboside <=> IV4Gala-nLc4-Cer. UDP-D-galactose + Paragloboside <=> UDP + IV4Gala-nLc4-Cer (R11375, EC 2.4.1.228). Catalysed by lactosylceramide 4-alpha-galactosyltransferase: 142608790, 142609966, 142611203, 142611275, 142611375, 142637005.
Dolichyl diphosphate <=> Dolichyl phosphate. Dolichyl diphosphate + H2O <=> Dolichyl phosphate + Orthophosphate (R01004, EC 3.6.1.43). Catalysed by dolichyldiphosphatase: 142611240.
Peptide <=> L-Proline. Peptide + H2O <=> L-Proline + Peptide (R00135, EC 3.4.11.5). Catalysed by proline iminopeptidase: 142641963.
P1,P3-Bis(5'-adenosyl) triphosphate <=> ADP. P1,P3-Bis(5'-adenosyl) triphosphate + H2O <=> ADP + AMP (R00187, EC 3.6.1.29). Catalysed by bis(5'-adenosyl)-triphosphatase: 142608358.
L-Asparagine <=> L-Aspartate. L-Asparagine + H2O <=> L-Aspartate + Ammonia (R00485, EC 3.5.1.1). Catalysed by L-asparaginase / beta-aspartyl-peptidase: 142612934, 142631697, 142631698.
Formamide <=> Ammonia. Formamide + H2O <=> Formate + Ammonia (R00524, EC 3.5.1.49). Catalysed by formamidase: 142626283.
Nitrile <=> Ammonia. Nitrile + 2 H2O <=> Carboxylate + Ammonia (R00540, EC 3.5.5.1). Catalysed by nitrilase: 142610309.
L-Asparagine <=> L-Aspartate. ATP + L-Aspartate + L-Glutamine + H2O <=> AMP + Diphosphate + L-Asparagine + L-Glutamate (R00578, EC 6.3.5.4). Catalysed by asparagine synthase (glutamine-hydrolysing): 142607285, 142625559.
ITP <=> IDP. ITP + H2O <=> IDP + Orthophosphate (R00719, EC 3.6.1.5). Catalysed by apyrase: 142610964.
IDP <=> IMP. IDP + H2O <=> IMP + Orthophosphate (R00961, EC 3.6.1.5). Catalysed by apyrase: 142610964.
ITP <=> IMP. ITP + H2O <=> IMP + Diphosphate (R00720, EC 3.6.1.66). Catalysed by XTP/dITP diphosphohydrolase: 142623596.
Ethanol <=> Acetaldehyde. Ethanol + NAD+ <=> Acetaldehyde + NADH + H+ (R00754, EC 1.1.1.1). Catalysed by alcohol dehydrogenase class-P: 142621336, 142621989, 142622447, 142641954, 142643148.
Sucrose 6'-phosphate <=> UDP-glucose. UDP-glucose + D-Fructose 6-phosphate <=> UDP + Sucrose 6'-phosphate (R00766, EC 2.4.1.14). Catalysed by sucrose-phosphate synthase: 142613984, 142619825, 142621496.
Dolichyl phosphate D-mannose <=> GDP-mannose + Dolichyl phosphate. GDP-mannose + Dolichyl phosphate <=> GDP + Dolichyl phosphate D-mannose (R01009, EC 2.4.1.83). Catalysed by dolichol-phosphate mannosyltransferase: 142638279; dolichol phosphate-mannose biosynthesis regulatory protein: 142614086.
D-Ribose <=> D-Ribose 5-phosphate. ATP + D-Ribose <=> ADP + D-Ribose 5-phosphate (R01051, EC 2.7.1.15). Catalysed by ribokinase: 142640869.
ADP-ribose <=> D-Ribose 5-phosphate. ADP-ribose + H2O <=> AMP + D-Ribose 5-phosphate (R01054, EC 3.6.1.13, 3.6.1.53). Catalysed by manganese-dependent ADP-ribose/CDP-alcohol diphosphatase: 142631897; ADP-ribose/FAD diphosphatase: 142609546.
Nicotinamide-beta-riboside <=> Nicotinamide. Nicotinamide-beta-riboside + H2O <=> Nicotinamide + D-Ribose (R01273, EC 3.2.2.3). Catalysed by uridine nucleosidase: 142611434.
2-Oxosuccinamate <=> Oxaloacetate. 2-Oxosuccinamate + H2O <=> Oxaloacetate + Ammonia (R00348, EC 3.5.1.3). Catalysed by omega-amidase: 142610466.
Acyl-[acyl-carrier protein] <=> trans-2,3-Dehydroacyl-[acyl-carrier protein]. Acyl-[acyl-carrier protein] + NADP+ <=> trans-2,3-Dehydroacyl-[acyl-carrier protein] + NADPH + H+ (R01404, EC 1.3.1.10, 1.3.1.-). Catalysed by enoyl-[acyl-carrier protein] reductase I: 142607402; mitochondrial enoyl-[acyl-carrier protein] reductase / trans-2-enoyl-CoA reductase: 142606791.
D-Xylose <=> D-Xylulose (R01432, EC 5.3.1.5). Catalysed by xylose isomerase: 142616591.
alpha-D-Xylose 1-phosphate <=> UDP-D-xylose. UTP + alpha-D-Xylose 1-phosphate <=> Diphosphate + UDP-D-xylose (R01471, EC 2.7.7.64). Catalysed by UDP-sugar pyrophosphorylase: 142620926.
Butanoic acid <=> Butanoyl-CoA. ATP + Butanoic acid + CoA <=> AMP + Diphosphate + Butanoyl-CoA (R01176, EC 6.2.1.2). Catalysed by acetate/butyrate---CoA ligase: 142623161.
Pyridoxal <=> Pyridoxine. Pyridoxine + NADP+ <=> Pyridoxal + NADPH + H+ (R01708, EC 1.1.1.65). Catalysed by pyridoxine 4-dehydrogenase: 142618934.
Pyridoxal <=> Pyridoxamine. Pyridoxamine + H2O + Oxygen <=> Pyridoxal + Ammonia + Hydrogen peroxide (R01710, EC 1.4.3.5). Catalysed by pyridoxamine 5'-phosphate oxidase: 142638797.
Pyridoxal <=> Pyridoxine. Pyridoxine + Oxygen <=> Pyridoxal + Hydrogen peroxide (R01711, EC 1.4.3.5). Catalysed by pyridoxamine 5'-phosphate oxidase: 142638797.
ADP-ribose <=> alpha-D-Ribose 1-phosphate. ADP-ribose + H2O <=> alpha-D-Ribose 1-phosphate + AMP (R01885, EC 3.6.1.21). Catalysed by ADP-sugar diphosphatase: 142612636.
D-Glucosamine <=> D-Glucosamine 6-phosphate. ATP + D-Glucosamine <=> ADP + D-Glucosamine 6-phosphate (R01961, EC 2.7.1.1). Catalysed by hexokinase: 142618341.
Imidazole-4-acetaldehyde <=> Imidazole-4-acetate. Imidazole-4-acetaldehyde + NAD+ + H2O <=> Imidazole-4-acetate + NADH + H+ (R04065, EC 1.2.1.3). Catalysed by aldehyde dehydrogenase (NAD+): 142605500; aldehyde dehydrogenase family 7 member A1: 142643064.
5alpha-Pregnane-3,20-dione <=> Progesterone. 5alpha-Pregnane-3,20-dione + NADP+ <=> Progesterone + NADPH + H+ (R02208, EC 1.3.1.22). Catalysed by 3-oxo-5-alpha-steroid 4-dehydrogenase 3 / polyprenol reductase: 142642184.
Arachidonate <=> Phosphatidylcholine. Phosphatidylcholine + H2O <=> 1-Acyl-sn-glycero-3-phosphocholine + Arachidonate (R01317, EC 3.1.1.4). Catalysed by TAG lipase / steryl ester hydrolase / phospholipase A2 / LPA acyltransferase: 142610303.
Nicotinamide-beta-riboside <=> Nicotinamide D-ribonucleotide. Nicotinamide D-ribonucleotide + H2O <=> Nicotinamide-beta-riboside + Orthophosphate (R02323, EC 3.1.3.-). Catalysed by pyrimidine and pyridine-specific 5'-nucleotidase: 142619343.
Nicotinamide D-ribonucleotide <=> NAD+. NAD+ + H2O <=> AMP + Nicotinamide D-ribonucleotide (R00103, EC 3.6.1.22, 3.6.1.9). Catalysed by ectonucleotide pyrophosphatase/phosphodiesterase family member 1/3: 142619775; NAD+ diphosphatase: 142621586.
Nicotinamide D-ribonucleotide <=> NAD+. ATP + Nicotinamide D-ribonucleotide <=> Diphosphate + NAD+ (R00137, EC 2.7.7.1, 2.7.7.18). Catalysed by nicotinamide mononucleotide adenylyltransferase: 142638253.
Deoxycytidine <=> Deoxyuridine. Deoxycytidine + H2O <=> Deoxyuridine + Ammonia (R02485, EC 3.5.4.5). Catalysed by cytidine deaminase: 142619614.
Cinnamoyl-CoA <=> trans-Cinnamate. ATP + trans-Cinnamate + CoA <=> AMP + Diphosphate + Cinnamoyl-CoA (R02255, EC 6.2.1.12). Catalysed by 4-coumarate--CoA ligase: 142606312, 142608581, 142608656, 142609470, 142609632.
